sucrose degradation I (sucrose phosphotransferase) in an organism or community that the file does not name
Subsystem of R_bromii_L263 (cumbof/muODE), a genome-scale metabolic model of an organism or community that the file does not name. It holds 3 reactions and 1 gene.

reaction | equation | compartment | EC | gene rule | PMID
rxn00547_c0: ATP:D-fructose 6-phosphotransferase | ATP + D-Fructose => H+ + ADP + D-fructose-6-phosphate | cytosol | 2.7.1.1, 2.7.1.2 | NZ_DS480318_1_105 | -
rxn15081_c0: ATP:D-fructose 6-phosphotransferase | ATP + D-Fructose => H+ + ADP + 6-O-phosphonato-beta-D-fructofuranose | cytosol | 2.7.1.1, 2.7.1.2 | NZ_DS480318_1_105 | -
rxn15435_c0: ATP:D-fructose 6-phosphotransferase | ATP + FRUCTOSE => H+ + ADP + 6-O-phosphonato-beta-D-fructofuranose | cytosol | 2.7.1.1, 2.7.1.2 | NZ_DS480318_1_105 | -